Organism: Mus musculus
Category: Metabolite Pathway / Metabolic

## Summary
A triglyceride (TG, triacylglycerol, TAG, or triacylglyceride) is an ester derived from glycerol and three fatty acids. Triglycerides are the main constituents of body fat in humans and other animals, as well as vegetable fat. They are also present in the blood to enable the bidirectional transference of adipose fat and blood glucose from the liver, and are a major component of human skin oils (Wikipedia). De novo biosynthesis of triglycerides is also known as the phosphatidic acid pathway, and it is mainly associated with the liver and adipose tissue. All membrane-localized enzymes are coloured dark green in the image. First, dihydroxyacetone phosphate (or glycerone phosphate) from glycolysis is used by the cytosolic enzyme glycerol-3-phosphate dehydrogenase [NAD(+)] to synthesize sn-glycerol 3-phosphate. Second, the mitochondrial outer membrane enzyme glycerol-3-phosphate acyltransferase esterifies an acyl-group to the sn-1 position of sn-glycerol 3-phosphate to form 1-acyl-sn-glycerol 3-phosphate (lysophosphatidic acid or LPA). The next three steps are localized to the endoplasmic reticulum membrane. The enzyme 1-acyl-sn-glycerol-3-phosphate acyltransferase converts LPA into phosphatidic acid (1,2-diacyl-sn-glycerol 3-phosphate) by esterifying an acyl-group to the sn-2 position of the glycerol backbone. Next, magnesium-dependent phosphatidate phosphatase catalyzes the conversion of phosphatidic acid into diacylglycerol. Last, the enzyme diacylglycerol O-acyltransferase synthesizes triacylglycerol from diacylglycerol and a fatty acyl-CoA.

## Proteins
Diacylglycerol O-acyltransferase 1 (Dgat1, Q9Z2A7); Glycerol-3-phosphate acyltransferase 1, mitochondrial (Gpam, Q61586); Phosphatidate phosphatase LPIN1 (Lpin1, Q91ZP3); 1-acyl-sn-glycerol-3-phosphate acyltransferase beta (Agpat2, Q8K3K7); Glycerol-3-phosphate dehydrogenase [NAD(+)], cytoplasmic (Gpd1, P13707)

## Metabolites
Coenzyme A; DG(16:1(9Z)/18:3(9Z,12Z,15Z)/0:0); Dihydroxyacetone phosphate; Glycerol 3-phosphate; Hydrogen Ion; LPA(16:1(9Z)/0:0); NAD; NADH; PA(16:1(9Z)/18:3(9Z,12Z,15Z)); Palmitoleyl-CoA; Phosphate; TG(16:1(9Z)/18:3(9Z,12Z,15Z)/24:0); Tetracosanoyl-CoA; Water; alpha-Linolenoyl-CoA

## Reactions
1. NADH + Dihydroxyacetone phosphate + Hydrogen Ion => NAD + Glycerol 3-phosphate; catalysed by Glycerol-3-phosphate dehydrogenase [NAD(+)], cytoplasmic (Gpd1)
2. Palmitoleyl-CoA + Glycerol 3-phosphate => Coenzyme A + LPA(16:1(9Z)/0:0); catalysed by Glycerol-3-phosphate acyltransferase 1, mitochondrial (Gpam)
3. Transport: LPA(16:1(9Z)/0:0) [Mitochondrial Outer Membrane] => LPA(16:1(9Z)/0:0) [Endoplasmic Reticulum Membrane]
4. LPA(16:1(9Z)/0:0) + alpha-Linolenoyl-CoA => Coenzyme A + PA(16:1(9Z)/18:3(9Z,12Z,15Z)); catalysed by 1-acyl-sn-glycerol-3-phosphate acyltransferase beta (Agpat2)
5. Water + PA(16:1(9Z)/18:3(9Z,12Z,15Z)) => DG(16:1(9Z)/18:3(9Z,12Z,15Z)/0:0) + Phosphate; catalysed by Phosphatidate phosphatase LPIN1 (Lpin1)
6. Tetracosanoyl-CoA + DG(16:1(9Z)/18:3(9Z,12Z,15Z)/0:0) => Coenzyme A + TG(16:1(9Z)/18:3(9Z,12Z,15Z)/24:0); catalysed by Diacylglycerol O-acyltransferase 1 (Dgat1)

## Linked pathways
Glycolysis via Dihydroxyacetone phosphate

## References
PMID 8944226, PMID 3027100, PMID 3755721, PMID 3015943, PMID 11792863, PMID 11138012, PMID 16141072

Pathway: De Novo Triacylglycerol Biosynthesis TG(16:1(9Z)/18:3(9Z,12Z,15Z)/24:0) (SMP0065624, PW066634)